One subsystem of HepG2_ecModel_batch_MEM (SysBioChalmers/EnzymeConstrained_humanModels), a genome-scale metabolic model of an organism or community that the file does not name: 3 reactions.
The model file names no subsystems; reactions are grouped by the subsystem or pathway that their identifiers have in BiGG, VMH, KEGG or MetaCyc, so a group may be only a fragment of its pathway.

1. HMR_7236
   H2O + heparan sulfate, degradation product 10 -> heparan sulfate, degradation product 11 + sulfate  (lysosome)

2. HMR_7243
   H2O + heparan sulfate, degradation product 17 -> heparan sulfate, degradation product 18 + sulfate  (lysosome)

3. HMR_7249
   H2O + heparan sulfate, degradation product 23 -> heparan sulfate, degradation product 24 + sulfate  (lysosome)

Subsystem: Heparan sulfate degradation